Nitrogen cycle - Diaphorobacter sp. MNS-0
KEGG pathway dim01310
Organism: Diaphorobacter sp. MNS-0 (Prokaryotes > Bacteria > Betaproteobacteria > Diaphorobacter)
Projected from a reference pathway through KEGG orthologs, so not all of it need apply to this organism.
Only part of this genome's gene assignments is listed here.
Class: Pathway map

Assimilatory nitrate reduction, nitrate => ammonia (module M00531, complete in this genome):
1. Nitrate => Nitrite. Nitrite + Acceptor + H2O <=> Nitrate + Reduced acceptor (R00798, EC 1.7.99.-). Catalysed by nitrate reductase / nitrite oxidoreductase, beta subunit: narH (K2L43_02370); nitrate reductase gamma subunit: narI (K2L43_02380).
2. Nitrite => Ammonia. Ammonia + 3 NAD+ + 2 H2O <=> Nitrite + 3 NADH + 3 H+ (R00787, EC 1.7.1.4). Catalysed by nitrite reductase [NAD(P)H] small subunit: nirD (K2L43_12140); nitrite reductase [NAD(P)H] large subunit: nirB (K2L43_12135). Alternatively: Ammonia + 3 NADP+ + 2 H2O <=> Nitrite + 3 NADPH + 3 H+ (R00789, EC 1.7.1.4). Catalysed by nitrite reductase [NAD(P)H] small subunit: nirD; nitrite reductase [NAD(P)H] large subunit: nirB.

Further reactions:
  Nitric oxide => Nitrous oxide. 2 Nitric oxide + 2 Ferrocytochrome c + 2 H+ <=> Nitrous oxide + 2 Ferricytochrome c + H2O (R00294, EC 1.7.2.5). Catalysed by nitric oxide reductase subunit B: K2L43_14775.
  Nitrate => Nitrite. Nitrate + Hydroquinone <=> Nitrite + Quinone + H2O (R09497, EC 1.7.5.1). Catalysed by nitrate reductase / nitrite oxidoreductase, beta subunit: narH; nitrate reductase gamma subunit: narI.

Modules complete in this genome:
  Assimilatory nitrate reduction, nitrate => ammonia (M00531)
